SRR9274844.asm1 (Gibbons-Lab/2021_microbiome_course_data): Nitrite metabolism
Organism: an organism or community that the file does not name
3 reactions and 4 genes.
The model file names no subsystems; reactions are grouped by the subsystem or pathway that their identifiers have in BiGG, VMH, KEGG or MetaCyc, so a group may be only a fragment of its pathway.

reaction | equation | compartment | EC | gene rule | PMID
Hydroxylamine reductase | 2 H+ + Hydroxylamine + NADH <=> H2O + NAD+ + Ammonium | cytosol | 1.7.1.10, 1.7.99.1 | k141_1633_3 or k141_322_23 | -
NAR_syn_2 | Reduced ferredoxin + 2 H+ + Nitrate => Oxidized ferredoxin + H2O + Nitrite | cytosol | - | k141_1312_7 | -
NTRARz | Nitrate + Reduced thioredoxin => H2O + Nitrite + Oxidized thioredoxin | cytosol | - | k141_181_7 | -

Genes: k141_1633_3, k141_322_23, k141_1312_7, k141_181_7